Path2Models BMID000000141513: Glycine, serine and threonine metabolism
Organism: Thermomonospora curvata (strain ATCC 19995 / DSM 43183 / JCM 3096 / NCIMB 10081)
35 reactions and 72 genes.
The model assigns no subsystems; reactions are grouped by the KEGG pathway of their KEGG reaction, so a group may be only a fragment of its pathway. Arrows are two-way because the pipeline did not curate directions.

- H2O + L-cystathionine dizwitterion <-> homocysteine zwitterion + L-serine in the intracellular. L-serine hydro-lyase (adding homocysteine; L-cystathionine-forming) (EC 4.2.1.22), encoded by Tcur_1048 or MetaCyc_GHHD_1068_MONOMER or MetaCyc_GHHD_3935_MONOMER. KEGG R01290.
- homocysteine zwitterion + betaine <-> N,N-dimethylglycine zwitterion + L-methionine zwitterion in the intracellular. Trimethylaminoacetate:L-homosysteine S-methyltransferase (EC 2.1.1.5), encoded by Tcur_2292. KEGG R02821.
- H2O + O-phospho-L-serine <-> L-serine + phosphate in the intracellular. O-phospho-L-serine phosphohydrolase (EC 3.1.3.2, 3.1.3.26, 3.1.3.3, 3.1.3.8), encoded by Tcur_4820 or MetaCyc_GHHD_4892_MONOMER. KEGG R00582.
- (6R)-5,10-methylenetetrahydrofolate + H2O + glycine <-> L-serine + (6S)-5,6,7,8-tetrahydrofolate in the intracellular. 5,10-Methylenetetrahydrofolate:glycine hydroxymethyltransferase (EC 2.1.2.1), encoded by Tcur_3351 or Tcur_3847 or Tcur_3845 or MetaCyc_GHHD_3407_MONOMER or MetaCyc_GHHD_3910_MONOMER. KEGG R00945.
- NH4(+) + pyruvate <-> L-serine in the intracellular. L-serine ammonia-lyase (EC 4.2.1.13, 4.3.1.15, 4.3.1.17, 4.3.1.19), encoded by Tcur_1057 or Tcur_1622 or Tcur_2444 or Tcur_4423. KEGG R00220.
- H2O + D-glyceraldehyde 3-phosphate + L-tryptophan zwitterion <-> L-serine + (1S,2R)-1-C-(indol-3-yl)glycerol 3-phosphate(2-) in the intracellular. L-serine hydro-lyase [adding 1-C-(indol-3-yl)glycerol 3-phosphate; L-tryptophan and glyceraldehyde-3-phosphate-forming] (EC 4.2.1.20), encoded by Tcur_1671 or Tcur_2873 or Tcur_2874 or MetaCyc_GHHD_2928_MONOMER or MetaCyc_GHHD_1704_MONOMER. KEGG R02722.
- H2O + L-cysteine zwitterion <-> H(+) + L-serine + hydrogen sulfide in the intracellular. L-serine hydro-lyase (adding hydrogen sulfide, L-cysteine-forming) (EC 4.2.1.22, 4.4.1.1), encoded by Tcur_1048. KEGG R00891.
- L-serine + glyoxylate <-> glycine + 3-hydroxypyruvate in the intracellular. L-Serine:glyoxylate aminotransferase (EC 2.6.1.45), encoded by Tcur_3351 or Tcur_3847. KEGG R00588.
- glycine + acetaldehyde <-> L-allothreonine zwitterion in the intracellular. L-Allothreonine acetaldehyde-lyase (EC 4.1.2.48, 4.1.2.49, 4.1.2.5), encoded by Tcur_1982. KEGG R06171.
- glycine + acetaldehyde <-> L-threonine zwitterion in the intracellular. L-threonine acetaldehyde-lyase (glycine-forming) (EC 4.1.2.48, 4.1.2.5), encoded by Tcur_1982 or MetaCyc_GHHD_2019_MONOMER. KEGG R00751.
- NH4(+) + 2-oxobutanoate <-> L-threonine zwitterion in the intracellular. L-threonine ammonia-lyase (2-oxobutanoate-forming) (EC 4.3.1.19), encoded by Tcur_1057 or Tcur_1622 or Tcur_2444 or Tcur_4423 or MetaCyc_GHHD_1077_MONOMER or MetaCyc_GHHD_1653_MONOMER. KEGG R00996.
- O-phosphonato-L-homoserine(2-) + H2O <-> L-threonine zwitterion + phosphate in the intracellular. O-phospho-L-homoserine phosphate-lyase (adding water;L-threonine-forming) (EC 4.2.3.1, 4.2.99.2), encoded by Tcur_0801 or Tcur_3938 or MetaCyc_GHHD_813_MONOMER or MetaCyc_GHHD_4002_MONOMER. KEGG R01466.
- 2 H(+) + NADH(2-) + L-2-amino-3-oxobutanoate <-> L-threonine zwitterion + NAD(+) in the intracellular. L-threonine:NAD+ oxidoreductase (EC 1.1.1.103), no gene assigned. KEGG R01465.
- H2O + betaine aldehyde + NAD(+) <-> 2 H(+) + NADH(2-) + betaine in the intracellular. p-cumic alcohol:NAD+ oxidoreductase (EC 1.2.1.3, 1.2.1.8), encoded by Tcur_1827 or Tcur_3397 or MetaCyc_GHHD_463_MONOMER or MetaCyc_GHHD_548_MONOMER or MetaCyc_GHHD_1864_MONOMER or MetaCyc_GHHD_2541_MONOMER. KEGG R02565.
- H2O + betaine aldehyde + NADP(+) <-> 2 H(+) + betaine + NADPH in the intracellular. p-Cumic alcohol:NADP+ oxidoreductase (EC 1.2.1.8), encoded by Tcur_1827 or Tcur_3397. KEGG R02566.
- H(+) + NADH(2-) + 3-phospho-hydroxypyruvate <-> 3-phospho-D-glycerate + NAD(+) in the intracellular. 3-Phospho-D-glycerate:NAD+ 2-oxidoreductase (EC 1.1.1.95), encoded by Tcur_0451 or Tcur_3546 or MetaCyc_GHHD_3607_MONOMER. KEGG R01513.
- 3-phospho-D-glycerate <-> 2-phospho-D-glycerate in the intracellular. 2-Phospho-D-glycerate 2,3-phosphomutase (EC 5.4.2.1, 5.4.2.4), encoded by Tcur_0697 or Tcur_1556 or Tcur_2007 or Tcur_3132 or Tcur_3949 or MetaCyc_GHHD_983_MONOMER or MetaCyc_GHHD_1582_MONOMER or MetaCyc_GHHD_1706_MONOMER or MetaCyc_GHHD_2023_MONOMER or MetaCyc_GHHD_2044_MONOMER or MetaCyc_GHHD_2330_MONOMER or MetaCyc_GHHD_3186_MONOMER or MetaCyc_GHHD_4014_MONOMER or MetaCyc_GHHD_4502_MONOMER. KEGG R01518.
- H(+) + 3-phospho-D-glycerate + ADP <-> D-glycerate + ATP in the intracellular. ATP:(R)-glycerate 3-phosphotransferase (EC 2.7.1.31), encoded by Tcur_3130 or MetaCyc_GHHD_3184_MONOMER. KEGG R01514.
- H(+) + NADH(2-) + L-aspartate 4-semialdehyde <-> L-homoserine zwitterion + NAD(+) in the intracellular. L-Homoserine:NAD+ oxidoreductase (EC 1.1.1.3), encoded by Tcur_3939. KEGG R01773.
- H(+) + O-phosphonato-L-homoserine(2-) + ADP <-> ATP + L-homoserine zwitterion in the intracellular. ATP:L-homoserine O-phosphotransferase (EC 2.7.1.39), encoded by Tcur_3936 or MetaCyc_GHHD_4000_MONOMER. KEGG R01771.
- H(+) + L-aspartate 4-semialdehyde + NADPH <-> L-homoserine zwitterion + NADP(+) in the intracellular. L-homoserine:NADP+ oxidoreductase (EC 1.1.1.3), encoded by Tcur_3939 or MetaCyc_GHHD_4003_MONOMER. KEGG R01775.
- H(+) + 4-phosphonato-L-aspartic acid(2-) + NADPH <-> L-aspartate 4-semialdehyde + NADP(+) + phosphate in the intracellular. L-Aspartate-4-semialdehyde:NADP+ oxidoreductase (phosphorylating) (EC 1.2.1.11), encoded by Tcur_4887 or MetaCyc_GHHD_4959_MONOMER. KEGG R02291.
- H(+) + betaine aldehyde + NADPH <-> NADP(+) + choline in the intracellular. R08558 (EC 1.1.1.-, 1.1.1.1), encoded by Tcur_3910. KEGG R08558.
- choline + an oxidized electron acceptor <-> AH2 + betaine aldehyde in the intracellular. choline:acceptor 1-oxidoreductase (EC 1.1.99.1), encoded by Tcur_3910 or MetaCyc_GHHD_3974_MONOMER. KEGG R01025.
- H(+) + NADH(2-) + betaine aldehyde <-> NAD(+) + choline in the intracellular. R08557 (EC 1.1.1.-, 1.1.1.1, 1.1.99.1), encoded by Tcur_3910. KEGG R08557.
- H(+) + NADH(2-) + lipoylprotein <-> dihydrolipoylprotein + NAD(+) in the intracellular. dihydrolipoylprotein:NAD+ oxidoreductase (EC 1.8.1.4), encoded by Tcur_1206 or Tcur_3092 or Tcur_3815 or Tcur_4180. KEGG R03815.
- NH4(+) + dihydrolipoylprotein + (6R)-5,10-methylenetetrahydrofolate <-> (6S)-5,6,7,8-tetrahydrofolate + S(8)-aminomethyldihydrolipoylprotein in the intracellular. S-aminomethyldihydrolipoylprotein:(6S)-tetrahydrofolate aminomethyltransferase (ammonia-forming) (EC 2.1.2.10), encoded by Tcur_3845 or Tcur_3351 or Tcur_3847. KEGG R04125.
- CO(2) + S(8)-aminomethyldihydrolipoylprotein <-> glycine + lipoylprotein in the intracellular. glycine:lipoylprotein oxidoreductase (decarboxylating and acceptor-aminomethylating) (EC 1.4.4.2), encoded by Tcur_2429. KEGG R03425.
- H2O + glycine + dioxygen <-> NH4(+) + hydrogen peroxide + glyoxylate in the intracellular. glycine:oxygen oxidoreductase (deaminating) (EC 1.4.3.19, 1.4.3.3), encoded by MetaCyc_GHHD_3087_MONOMER. KEGG R00366.
- NH4(+) + hydrogen peroxide + methylglyoxal <-> ammonioacetone + H2O + dioxygen in the intracellular. aminoacetone:oxygen oxidoreductase(deaminating) (EC 1.4.3.21, 1.4.3.4), encoded by Tcur_3201. KEGG R02529.
- H2O + sarcosine + dioxygen <-> hydrogen peroxide + glycine + formaldehyde in the intracellular. sarcosine:oxygen oxidoreductase (demethylating) (EC 1.5.3.1), no gene assigned. KEGG R00610.
- H2O + L-cystathionine dizwitterion <-> NH4(+) + 2-oxobutanoate + L-cysteine zwitterion in the intracellular. L-cystathionine cysteine-lyase (deaminating; 2-oxobutanoate-forming) (EC 4.4.1.1), encoded by MetaCyc_GHHD_1068_MONOMER. KEGG R01001.
- ATP + L-aspartate(1-) <-> 4-phosphonato-L-aspartic acid(2-) + ADP in the intracellular. ATP:L-aspartate 4-phosphotransferase (EC 2.7.2.4), encoded by Tcur_4886 or MetaCyc_GHHD_4958_MONOMER. KEGG R00480.
- 2-oxoglutarate + O-phospho-L-serine <-> 3-phospho-hydroxypyruvate + L-glutamate in the intracellular. 3-Phosphoserine:2-oxoglutarate aminotransferase (EC 2.6.1.52), encoded by Tcur_0832 or MetaCyc_GHHD_848_MONOMER. KEGG R04173.
- H2O + creatine zwitterion <-> urea + sarcosine in the intracellular. Creatine amidinohydrolase (EC 3.5.3.3), no gene assigned. KEGG R01566.